One subsystem of AGORA2 Helicobacter pylori Hp H 6, a genome-scale metabolic model of Helicobacter pylori Hp H 6, version 2.01: 150 reactions and 34 genes.
Reactions are grouped by the subsystem they have in other AGORA2 strains.

1. S-adenosylhomocysteine nucleosidase, EC 3.2.2.9
   S-Adenosyl-L-homocysteine + H2O => Adenine + S-Ribosyl-L-homocysteine  (cytoplasm)

2. 14-methyl-hexa-decanoyl-ACP[acyl-carrier-protein] transferase, EC 2.3.1.180
   14-methyl-hexa-decanoyl-ACP + CoA <=> acyl carrier protein + fa12coa,Anteiso-C17:0 CoA Anteisoheptadecanoyl-CoA  (cytoplasm)
   Genes: AYS12_RS00870 or WP_001198979.1

3. 2-methylbutanoyl-CoA[acyl-carrier-protein] transferase, EC 2.3.1.180
   2-methylbutanoyl-CoA(4-) + acyl carrier protein <=> 2-methylbutanoyl-ACP,2-methylbutyryl-ACP + CoA  (cytoplasm)
   Genes: AYS12_RS00870 or WP_001198979.1

4. 12-methyl-tetra-decanoyl-ACP[acyl-carrier-protein] transferase, EC 2.3.1.180
   12-methyl-tetra-decanoyl-ACP + CoA <=> acyl carrier protein + fa4coa,Anteiso-C15:0 CoA Anteisopentadecanoyl-CoA  (cytoplasm)
   Genes: WP_001198979.1 or AYS12_RS00870

5. 2-methylpropionyl-CoA[acyl-carrier-protein] transferase, EC 2.3.1.180
   acyl carrier protein + isobutyryl-CoA(4-) <=> 2-methylpropionyl-ACP,isobutyryl-ACP + CoA  (cytoplasm)
   Genes: AYS12_RS00870 or WP_001198979.1

6. 14-methyl-pentadecanoyl-ACP[acyl-carrier-protein] transferase, EC 2.3.1.180
   14-methyl-pentadecanoyl-ACP + CoA <=> acyl carrier protein + fa6coa,Iso-C16:0 CoA Isohexadecanoyl-CoA  (cytoplasm)
   Genes: AYS12_RS00870 or WP_001198979.1

7. 15-methyl-hexa-decanoyl-ACP[acyl-carrier-protein] transferase, EC 2.3.1.180
   15-methyl-hexa-decanoyl-ACP + CoA <=> acyl carrier protein + fa11coa, Iso-C17:0 CoA Isoheptadecanoyl-CoA  (cytoplasm)
   Genes: AYS12_RS00870 or WP_001198979.1

8. 13-methyl-tetra-decanoyl-ACP[acyl-carrier-protein] transferase, EC 2.3.1.180
   13-methyl-tetra-decanoyl-ACP + CoA <=> acyl carrier protein + fa3coa,Iso-C15:0 CoA Isopentadecanoyl-CoA  (cytoplasm)
   Genes: AYS12_RS00870 or WP_001198979.1

9. 12-methyl-tridecanoyl-ACP[acyl-carrier-protein] transferase, EC 2.3.1.180
   12-methyl-tridecanoyl-ACP + CoA <=> acyl carrier protein + fa1coa,Iso-C14:0 CoA Isotetradecanoyl-CoA  (cytoplasm)
   Genes: AYS12_RS00870 or WP_001198979.1

10. 3-methylbutanoyl-CoA[acyl-carrier-protein] transferase, EC 2.3.1.180
   acyl carrier protein + Isovaleryl-CoA <=> 3-methylbutanoyl-ACP,isovaleryl-ACP + CoA  (cytoplasm)
   Genes: WP_001198979.1 or AYS12_RS00870

11. Malonyl CoAacyl carrier protein S malonyltransferase
   acyl carrier protein + Malonyl-CoA => CoA + Malonyl-[acyl-carrier protein]  (cytoplasm)
   Genes: WP_001198979.1 or AYS12_RS00870

12. hexadecanoyl-ACP[acyl-carrier-protein] transferase, EC 2.3.1.180
   CoA + Palmitoyl-ACP (n-C16:0ACP) <=> acyl carrier protein + Palmitoyl-CoA (n-C16:0CoA)  (cytoplasm)
   Genes: AYS12_RS00870 or WP_001198979.1

13. stearyl-ACP[acyl-carrier-protein] transferase, EC 2.3.1.180
   CoA + Octadecanoyl-ACP (n-C18:0ACP) <=> acyl carrier protein + Stearoyl-CoA (n-C18:0CoA)  (cytoplasm)
   Genes: AYS12_RS00870 or WP_001198979.1

14. tetradecanoyl-ACP[acyl-carrier-protein] transferase, EC 2.3.1.180
   CoA + Myristoyl-ACP (n-C14:0ACP) <=> acyl carrier protein + Tetradecanoyl-CoA (n-C14:0CoA)  (cytoplasm)
   Genes: AYS12_RS00870 or WP_001198979.1

15. myristoyl-1-acylglycerol-3-phosphate O-acyltransferase, EC 2.3.1.51
   1-tetradecanoyl-sn-glycerol 3-phosphate + Tetradecanoyl-CoA (n-C14:0CoA) => CoA + 1,2-ditetradecanoyl-sn-glycerol 3-phosphate  (cytoplasm)
   Genes: WP_000841248.1 or AYS12_RS07175

16. CDP-diacylglycerol synthetase (n-C14:0), EC 2.7.7.41
   CTP + H+ + 1,2-ditetradecanoyl-sn-glycerol 3-phosphate => CDP-1,2-ditetradecanoylglycerol + Diphosphate  (cytoplasm)
   Genes: AYS12_RS01495 or WP_000656865.1

17. CDP-Diacylglycerol pyrophostatase (n-C14:0), EC 3.6.1.26
   CDP-1,2-ditetradecanoylglycerol + H2O => CMP + 2 H+ + 1,2-ditetradecanoyl-sn-glycerol 3-phosphate  (cytoplasm)
   Genes: AYS12_RS04680

18. Phosphatidylglycerol synthase (n-C14:0), EC 2.7.8.5
   CDP-1,2-ditetradecanoylglycerol + Glycerol 3-phosphate => CMP + H+ + Phosphatidylglycerophosphate (ditetradecanoyl, n-C14:0)  (cytoplasm)
   Genes: AYS12_RS02560 or WP_001889660.1

19. phosphatidylglycerol phosphate phosphatase (n-C14:0), EC 3.1.3.27
   H2O + Phosphatidylglycerophosphate (ditetradecanoyl, n-C14:0) => Phosphatidylglycerol (ditetradecanoyl, n-C14:0) + phosphate  (cytoplasm)
   Genes: WP_000357341.1 or AYS12_RS03950

20. myristoyl-cardiolipin synthase, EC 2.7.8.-
   2 Phosphatidylglycerol (ditetradecanoyl, n-C14:0) <=> cardiolipin (tetratetradecanoyl, n-C14:0) + Glycerol  (cytoplasm)
   Genes: AYS12_RS01365

21. palmitoyl-cardiolipin synthase, EC 2.7.8.-
   2 Phosphatidylglycerol (dihexadecanoyl, n-C16:0) <=> cardiolipin (tetrahexadecanoyl, n-C16:0) + Glycerol  (cytoplasm)
   Genes: AYS12_RS01365

22. stearoyl-cardiolipin synthase, EC 2.7.8.-
   2 Phosphatidylglycerol (dioctadecanoyl, n-C18:0) <=> cardiolipin (tetraoctadecanoyl, n-C18:0) + Glycerol  (cytoplasm)
   Genes: AYS12_RS01365

23. anteisopentadecanoyl-cardiolipin synthase, EC 2.7.8.-
   2 Phosphatidylglycerol (12-methyl-tetradecanoyl, anteiso-C15) <=> cardiolipin (12-methyl-tetradecanoyl, anteiso-C15) + Glycerol  (cytoplasm)
   Genes: AYS12_RS01365

24. anteisoheptadecanoyl-cardiolipin synthase, EC 2.7.8.-
   2 Phosphatidylglycerol (14-methyl-hexadecanoyl, anteiso-C17) <=> cardiolipin (14-methyl-hexadecanoyl, anteiso-C17) + Glycerol  (cytoplasm)
   Genes: AYS12_RS01365

25. isotetradecanoyl-cardiolipin synthase, EC 2.7.8.-
   2 Phosphatidylglycerol (12-methyltridecanoyl, iso-C14) <=> cardiolipin (12-methyl-tridecanoyl, iso-C14) + Glycerol  (cytoplasm)
   Genes: AYS12_RS01365

26. isopentadecanoyl-cardiolipin synthase, EC 2.7.8.-
   2 Phosphatidylglycerol (13-methyltetradecanoyl, iso-C15) <=> cardiolipin (13-methyl-tetradecanoyl, iso-C15) + Glycerol  (cytoplasm)
   Genes: AYS12_RS01365

27. isohexadecanoyl-cardiolipin synthase, EC 2.7.8.-
   2 Phosphatidylglycerol (14-methylpentadecanoyl, iso-C16) <=> cardiolipin (14-methyl-pentadecanoyl, iso-C16) + Glycerol  (cytoplasm)
   Genes: AYS12_RS01365

28. isoheptadecanoyl-cardiolipin synthase, EC 2.7.8.-
   2 Phosphatidylglycerol (15-methyl-hexadecanoyl, iso-C17) <=> cardiolipin (15-methyl-hexadecanoyl, iso-C17) + Glycerol  (cytoplasm)
   Genes: AYS12_RS01365

29. Phosphatidylserine syntase (n-C14:0), EC 2.7.8.8
   CDP-1,2-ditetradecanoylglycerol + L-serine => CMP + H+ + phosphatidylserine (ditetradecanoyl, n-C14:0)  (cytoplasm)
   Genes: WP_001122213.1 or AYS12_RS02285

30. Phosphatidylserine decarboxylase (n-C14:0), EC 4.1.1.65
   H+ + phosphatidylserine (ditetradecanoyl, n-C14:0) => CO2 + phosphatidylethanolamine (ditetradecanoyl, n-C14:0)  (cytoplasm)
   Genes: WP_000226228.1

31. stearoyl-1-acylglycerol-3-phosphate O-acyltransferase, EC 2.3.1.51
   1-octadecanoyl-sn-glycerol 3-phosphate + Stearoyl-CoA (n-C18:0CoA) => CoA + 1,2-dioctadecanoyl-sn-glycerol 3-phosphate  (cytoplasm)
   Genes: AYS12_RS07175 or WP_000841248.1

32. CDP-diacylglycerol synthetase (n-C18:0), EC 2.7.7.41
   CTP + H+ + 1,2-dioctadecanoyl-sn-glycerol 3-phosphate => CDP-1,2-dioctadecanoylglycerol + Diphosphate  (cytoplasm)
   Genes: AYS12_RS01495 or WP_000656865.1

33. CDP-Diacylglycerol pyrophostatase (n-C18:0), EC 3.6.1.26
   CDP-1,2-dioctadecanoylglycerol + H2O => CMP + 2 H+ + 1,2-dioctadecanoyl-sn-glycerol 3-phosphate  (cytoplasm)
   Genes: AYS12_RS04680

34. Phosphatidylglycerol synthase (n-C18:0), EC 2.7.8.5
   CDP-1,2-dioctadecanoylglycerol + Glycerol 3-phosphate => CMP + H+ + Phosphatidylglycerophosphate (dioctadecanoyl, n-C18:0)  (cytoplasm)
   Genes: AYS12_RS02560 or WP_001889660.1

35. phosphatidylglycerol phosphate phosphatase (n-C18:0), EC 3.1.3.27
   H2O + Phosphatidylglycerophosphate (dioctadecanoyl, n-C18:0) => Phosphatidylglycerol (dioctadecanoyl, n-C18:0) + phosphate  (cytoplasm)
   Genes: AYS12_RS03950 or WP_000357341.1

36. Phosphatidylserine syntase (n-C18:0), EC 2.7.8.8
   CDP-1,2-dioctadecanoylglycerol + L-serine => CMP + H+ + phosphatidylserine (dioctadecanoyl, n-C18:0)  (cytoplasm)
   Genes: AYS12_RS02285 or WP_001122213.1

37. Phosphatidylserine decarboxylase (n-C18:0), EC 4.1.1.65
   H+ + phosphatidylserine (dioctadecanoyl, n-C18:0) => CO2 + phosphatidylethanolamine (dioctadecanoyl, n-C18:0)  (cytoplasm)
   Genes: WP_000226228.1

38. palmitoyl-1-acylglycerol-3-phosphate O-acyltransferase, EC 2.3.1.51
   1-hexadecanoyl-sn-glycerol 3-phosphate + Palmitoyl-CoA (n-C16:0CoA) => CoA + 1,2-dihexadecanoyl-sn-glycerol 3-phosphate  (cytoplasm)
   Genes: WP_000841248.1 or AYS12_RS07175

39. CDP-diacylglycerol synthetase (n-C16:0), EC 2.7.7.41
   CTP + H+ + 1,2-dihexadecanoyl-sn-glycerol 3-phosphate => CDP-1,2-dihexadecanoylglycerol + Diphosphate  (cytoplasm)
   Genes: AYS12_RS01495 or WP_000656865.1

40. CDP-Diacylglycerol pyrophostatase (n-C16:0), EC 3.6.1.26
   CDP-1,2-dihexadecanoylglycerol + H2O => CMP + 2 H+ + 1,2-dihexadecanoyl-sn-glycerol 3-phosphate  (cytoplasm)
   Genes: AYS12_RS04680

41. Phosphatidylglycerol synthase (n-C16:0), EC 2.7.8.5
   CDP-1,2-dihexadecanoylglycerol + Glycerol 3-phosphate => CMP + H+ + Phosphatidylglycerophosphate (dihexadecanoyl, n-C16:0)  (cytoplasm)
   Genes: AYS12_RS02560 or WP_001889660.1

42. phosphatidylglycerol phosphate phosphatase (n-C16:0), EC 3.1.3.27
   H2O + Phosphatidylglycerophosphate (dihexadecanoyl, n-C16:0) => Phosphatidylglycerol (dihexadecanoyl, n-C16:0) + phosphate  (cytoplasm)
   Genes: WP_000357341.1 or AYS12_RS03950

43. Phosphatidylserine syntase (n-C16:0), EC 2.7.8.8
   CDP-1,2-dihexadecanoylglycerol + L-serine => CMP + H+ + phosphatidylserine (dihexadecanoyl, n-C16:0)  (cytoplasm)
   Genes: WP_001122213.1 or AYS12_RS02285

44. Phosphatidylserine decarboxylase (n-C16:0), EC 4.1.1.65
   H+ + phosphatidylserine (dihexadecanoyl, n-C16:0) => CO2 + phosphatidylethanolamine (dihexadecanoyl, n-C16:0)  (cytoplasm)
   Genes: WP_000226228.1

45. isotetradecanoyl-1-acylglycerol-3-phosphate O-acyltransferase, EC 2.3.1.51
   1-isotetradecanoyl-sn-glycerol 3-phosphate (12-methyl-tridecanoyl, iso-C14) + fa1coa,Iso-C14:0 CoA Isotetradecanoyl-CoA => CoA + H+ + 1,2-diisotetradecanoyl-sn-glycerol 3-phosphate (12-methyl-tridecanoyl, iso-C14)  (cytoplasm)
   Genes: AYS12_RS07175 or WP_000841248.1

46. isotetradecanoyl-phosphatidate cytidylyltransferase, EC 2.7.7.41
   CTP + H+ + 1,2-diisotetradecanoyl-sn-glycerol 3-phosphate (12-methyl-tridecanoyl, iso-C14) => CDP-1,2-diisotetradecanoylglycerol (12-methyl-tridecanoyl, iso-C14) + Diphosphate  (cytoplasm)
   Genes: AYS12_RS01495 or WP_000656865.1

47. isotetradecanoyl-CDPdiacylglycerolsn-glycerol-3-phosphate 3-phosphatidyltransferase, EC 2.7.8.5
   CDP-1,2-diisotetradecanoylglycerol (12-methyl-tridecanoyl, iso-C14) + Glycerol 3-phosphate => CMP + H+ + Phosphatidylglycerophosphate (12-methyltridecanoyl, iso-C14)  (cytoplasm)
   Genes: AYS12_RS02560 or WP_001889660.1

48. isotetradecanoyl-Phosphatidylglycerophosphate phosphohydrolase, EC 3.1.3.27
   H2O + Phosphatidylglycerophosphate (12-methyltridecanoyl, iso-C14) => Phosphatidylglycerol (12-methyltridecanoyl, iso-C14) + phosphate  (cytoplasm)
   Genes: WP_000357341.1 or AYS12_RS03950

49. isotetradecanoyl-CDPdiacylglycerol-serine O-phosphatidyltransferase, EC 2.7.8.8
   CDP-1,2-diisotetradecanoylglycerol (12-methyl-tridecanoyl, iso-C14) + L-serine => CMP + H+ + Phosphatidylserine (12-methyl-tridecanoyl, iso-C14)  (cytoplasm)
   Genes: WP_001122213.1 or AYS12_RS02285

50. isotetradecanoyl-phosphatidylserine decarboxylase, EC 4.1.1.65
   H+ + Phosphatidylserine (12-methyl-tridecanoyl, iso-C14) => CO2 + Phosphatidylethanolamine (12-methyl-tridecanoyl, iso-C14)  (cytoplasm)
   Genes: WP_000226228.1

51. isotetradecanoyl-glycerol-3-phosphate O-acyltransferase, EC 2.3.1.15
   Glycerol 3-phosphate + H+ + fa1coa,Iso-C14:0 CoA Isotetradecanoyl-CoA => 1-isotetradecanoyl-sn-glycerol 3-phosphate (12-methyl-tridecanoyl, iso-C14) + CoA  (cytoplasm)
   Genes: WP_000446716.1 or (AYS12_RS01420 and AYS12_RS07750)

52. isopentadecanoyl-1-acylglycerol-3-phosphate O-acyltransferase, EC 2.3.1.51
   1-isopentadecanoyl-sn-glycerol 3-phosphate (13-methyl-tetradecanoyl, iso-C15) + fa3coa,Iso-C15:0 CoA Isopentadecanoyl-CoA => CoA + H+ + 1,2-diisopentadecanoyl-sn-glycerol 3-phosphate (13-methyl-tetradecanoyl, iso-C15)  (cytoplasm)
   Genes: AYS12_RS07175 or WP_000841248.1

53. isopentadecanoyl-phosphatidate cytidylyltransferase, EC 2.7.7.41
   CTP + H+ + 1,2-diisopentadecanoyl-sn-glycerol 3-phosphate (13-methyl-tetradecanoyl, iso-C15) => CDP-1,2-diisopentadecanoylglycerol (13-methyl-tetradecanoyl, iso-C15) + Diphosphate  (cytoplasm)
   Genes: AYS12_RS01495 or WP_000656865.1

54. isopentadecanoyl-CDPdiacylglycerolsn-glycerol-3-phosphate 3-phosphatidyltransferase, EC 2.7.8.5
   CDP-1,2-diisopentadecanoylglycerol (13-methyl-tetradecanoyl, iso-C15) + Glycerol 3-phosphate => CMP + H+ + Phosphatidylglycerophosphate (13-methyltetradecanoyl, iso-C15)  (cytoplasm)
   Genes: AYS12_RS02560 or WP_001889660.1

55. isopentadecanoyl-Phosphatidylglycerophosphate phosphohydrolase, EC 3.1.3.27
   H2O + Phosphatidylglycerophosphate (13-methyltetradecanoyl, iso-C15) => Phosphatidylglycerol (13-methyltetradecanoyl, iso-C15) + phosphate  (cytoplasm)
   Genes: AYS12_RS03950 or WP_000357341.1

56. isopentadecanoyl-CDPdiacylglycerol-serine O-phosphatidyltransferase, EC 2.7.8.8
   CDP-1,2-diisopentadecanoylglycerol (13-methyl-tetradecanoyl, iso-C15) + L-serine => CMP + H+ + Phosphatidylserine (13-methyl-tetradecanoyl, iso-C15)  (cytoplasm)
   Genes: WP_001122213.1 or AYS12_RS02285

57. isopentadecanoyl-phosphatidylserine decarboxylase, EC 4.1.1.65
   H+ + Phosphatidylserine (13-methyl-tetradecanoyl, iso-C15) => CO2 + Phosphatidylethanolamine (13-methyl-tetradecanoyl, iso-C15)  (cytoplasm)
   Genes: WP_000226228.1

58. isopentadecanoyl-glycerol-3-phosphate O-acyltransferase, EC 2.3.1.15
   Glycerol 3-phosphate + H+ + fa3coa,Iso-C15:0 CoA Isopentadecanoyl-CoA => 1-isopentadecanoyl-sn-glycerol 3-phosphate (13-methyl-tetradecanoyl, iso-C15) + CoA  (cytoplasm)
   Genes: WP_000446716.1 or (AYS12_RS01420 and AYS12_RS07750)

59. isoheptadecanoyl-1-acylglycerol-3-phosphate O-acyltransferase, EC 2.3.1.51
   1-isoheptadecanoyl-sn-glycerol 3-phosphate (15-methyl-hexadecanoyl, iso-C17) + fa11coa, Iso-C17:0 CoA Isoheptadecanoyl-CoA => CoA + 1,2-diisoheptadecanoyl-sn-glycerol 3-phosphate (15-methyl-hexadecanoyl, iso-C17)  (cytoplasm)
   Genes: WP_000841248.1 or AYS12_RS07175

60. isoheptadecanoyl-phosphatidate cytidylyltransferase, EC 2.7.7.41
   CTP + H+ + 1,2-diisoheptadecanoyl-sn-glycerol 3-phosphate (15-methyl-hexadecanoyl, iso-C17) => CDP-1,2-diisoheptadecanoylglycerol (15-methyl-hexadecanoyl, iso-C17) + Diphosphate  (cytoplasm)
   Genes: WP_000656865.1 or AYS12_RS01495

61. isoheptadecanoyl-CDPdiacylglycerolsn-glycerol-3-phosphate 3-phosphatidyltransferase, EC 2.7.8.5
   CDP-1,2-diisoheptadecanoylglycerol (15-methyl-hexadecanoyl, iso-C17) + Glycerol 3-phosphate => CMP + H+ + Phosphatidylglycerophosphate (15-methyl-hexadecanoyl, iso-C17)  (cytoplasm)
   Genes: WP_001889660.1 or AYS12_RS02560

62. isoheptadecanoyl-Phosphatidylglycerophosphate phosphohydrolase, EC 3.1.3.27
   H2O + Phosphatidylglycerophosphate (15-methyl-hexadecanoyl, iso-C17) => Phosphatidylglycerol (15-methyl-hexadecanoyl, iso-C17) + phosphate  (cytoplasm)
   Genes: AYS12_RS03950 or WP_000357341.1

63. isoheptadecanoyl-CDPdiacylglycerol-serine O-phosphatidyltransferase, EC 2.7.8.8
   CDP-1,2-diisoheptadecanoylglycerol (15-methyl-hexadecanoyl, iso-C17) + L-serine => CMP + H+ + Phosphatidylserine (15-methyl-hexadecanoyl, iso-C17)  (cytoplasm)
   Genes: WP_001122213.1 or AYS12_RS02285

64. isoheptadecanoyl-phosphatidylserine decarboxylase, EC 4.1.1.65
   H+ + Phosphatidylserine (15-methyl-hexadecanoyl, iso-C17) => CO2 + Phosphatidylethanolamine (15-methyl-hexadecanoyl, iso-C17)  (cytoplasm)
   Genes: WP_000226228.1

65. isoheptadecanoyl-glycerol-3-phosphate O-acyltransferase, EC 2.3.1.15
   Glycerol 3-phosphate + fa11coa, Iso-C17:0 CoA Isoheptadecanoyl-CoA => 1-isoheptadecanoyl-sn-glycerol 3-phosphate (15-methyl-hexadecanoyl, iso-C17) + CoA  (cytoplasm)
   Genes: WP_000446716.1 or (AYS12_RS07750 and AYS12_RS01420)

66. isohexadecanoyl-1-acylglycerol-3-phosphate O-acyltransferase, EC 2.3.1.51
   1-isohexadecanoyl-sn-glycerol 3-phosphate (14-methyl-pentadecanoyl, iso-C16) + fa6coa,Iso-C16:0 CoA Isohexadecanoyl-CoA => CoA + H+ + 1,2-diisohexadecanoyl-sn-glycerol 3-phosphate (14-methyl-pentadecanoyl, iso-C16)  (cytoplasm)
   Genes: AYS12_RS07175 or WP_000841248.1

67. isohexadecanoyl-phosphatidate cytidylyltransferase, EC 2.7.7.41
   CTP + H+ + 1,2-diisohexadecanoyl-sn-glycerol 3-phosphate (14-methyl-pentadecanoyl, iso-C16) => CDP-1,2-diisohexadecanoylglycerol (14-methyl-pentadecanoyl, iso-C16) + Diphosphate  (cytoplasm)
   Genes: AYS12_RS01495 or WP_000656865.1

68. isohexadecanoyl-CDPdiacylglycerolsn-glycerol-3-phosphate 3-phosphatidyltransferase, EC 2.7.8.5
   CDP-1,2-diisohexadecanoylglycerol (14-methyl-pentadecanoyl, iso-C16) + Glycerol 3-phosphate => CMP + H+ + Phosphatidylglycerophosphate (14-methylpentadecanoyl, iso-C16)  (cytoplasm)
   Genes: WP_001889660.1 or AYS12_RS02560

69. isohexadecanoyl-Phosphatidylglycerophosphate phosphohydrolase, EC 3.1.3.27
   H2O + Phosphatidylglycerophosphate (14-methylpentadecanoyl, iso-C16) => Phosphatidylglycerol (14-methylpentadecanoyl, iso-C16) + phosphate  (cytoplasm)
   Genes: AYS12_RS03950 or WP_000357341.1

70. isohexadecanoyl-CDPdiacylglycerol-serine O-phosphatidyltransferase, EC 2.7.8.8
   CDP-1,2-diisohexadecanoylglycerol (14-methyl-pentadecanoyl, iso-C16) + L-serine => CMP + H+ + Phosphatidylserine (14-methyl-pentadecanoyl, iso-C16)  (cytoplasm)
   Genes: AYS12_RS02285 or WP_001122213.1

71. isohexadecanoyl-phosphatidylserine decarboxylase, EC 4.1.1.65
   H+ + Phosphatidylserine (14-methyl-pentadecanoyl, iso-C16) => CO2 + Phosphatidylethanolamine (14-methyl-pentadecanoyl, iso-C16)  (cytoplasm)
   Genes: WP_000226228.1

72. isohexadecanoyl-glycerol-3-phosphate O-acyltransferase, EC 2.3.1.15
   Glycerol 3-phosphate + H+ + fa6coa,Iso-C16:0 CoA Isohexadecanoyl-CoA => 1-isohexadecanoyl-sn-glycerol 3-phosphate (14-methyl-pentadecanoyl, iso-C16) + CoA  (cytoplasm)
   Genes: WP_000446716.1 or (AYS12_RS01420 and AYS12_RS07750)

73. anteisopentadecanoyl-1-acylglycerol-3-phosphate O-acyltransferase, EC 2.3.1.51
   1-anteisopentadecanoyl-sn-glycerol 3-phosphate (12-methyl-tetradecanoyl, anteiso-C15) + fa4coa,Anteiso-C15:0 CoA Anteisopentadecanoyl-CoA => CoA + H+ + 1,2-dianteisopentadecanoyl-sn-glycerol 3-phosphate (12-methyl-tetradecanoyl, anteiso-C15)  (cytoplasm)
   Genes: AYS12_RS07175 or WP_000841248.1

74. anteisopentadecanoyl-phosphatidate cytidylyltransferase, EC 2.7.7.41
   CTP + H+ + 1,2-dianteisopentadecanoyl-sn-glycerol 3-phosphate (12-methyl-tetradecanoyl, anteiso-C15) => CDP-1,2-dianteisopentadecanoylglycerol (12-methyl-tetradecanoyl, anteiso-C15) + Diphosphate  (cytoplasm)
   Genes: WP_000656865.1 or AYS12_RS01495

75. anteisopentadecanoyl-CDPdiacylglycerolsn-glycerol-3-phosphate 3-phosphatidyltransferase, EC 2.7.8.5
   CDP-1,2-dianteisopentadecanoylglycerol (12-methyl-tetradecanoyl, anteiso-C15) + Glycerol 3-phosphate => CMP + H+ + Phosphatidylglycerophosphate (12-methyl-tetradecanoyl, anteiso-C15)  (cytoplasm)
   Genes: WP_001889660.1 or AYS12_RS02560

76. anteisopentadecanoyl-Phosphatidylglycerophosphate phosphohydrolase, EC 3.1.3.27
   H2O + Phosphatidylglycerophosphate (12-methyl-tetradecanoyl, anteiso-C15) => Phosphatidylglycerol (12-methyl-tetradecanoyl, anteiso-C15) + phosphate  (cytoplasm)
   Genes: WP_000357341.1 or AYS12_RS03950

77. anteisopentadecanoyl-CDPdiacylglycerol-serine O-phosphatidyltransferase, EC 2.7.8.8
   CDP-1,2-dianteisopentadecanoylglycerol (12-methyl-tetradecanoyl, anteiso-C15) + L-serine => CMP + H+ + Phosphatidylserine (12-methyl-tetradecanoyl, anteiso-C15)  (cytoplasm)
   Genes: AYS12_RS02285 or WP_001122213.1

78. anteisopentadecanoyl-phosphatidylserine decarboxylase, EC 4.1.1.65
   H+ + Phosphatidylserine (12-methyl-tetradecanoyl, anteiso-C15) => CO2 + Phosphatidylethanolamine (12-methyl-tetradecanoyl, anteiso-C15)  (cytoplasm)
   Genes: WP_000226228.1

79. anteisopentadecanoyl-glycerol-3-phosphate O-acyltransferase, EC 2.3.1.15
   fa4coa,Anteiso-C15:0 CoA Anteisopentadecanoyl-CoA + Glycerol 3-phosphate + H+ => 1-anteisopentadecanoyl-sn-glycerol 3-phosphate (12-methyl-tetradecanoyl, anteiso-C15) + CoA  (cytoplasm)
   Genes: WP_000446716.1 or (AYS12_RS01420 and AYS12_RS07750)

80. anteisoheptadecanoyl-1-acylglycerol-3-phosphate O-acyltransferase, EC 2.3.1.51
   1-anteisoheptadecanoyl-sn-glycerol 3-phosphate (14-methyl-hexadecanoyl, anteiso-C17) + fa12coa,Anteiso-C17:0 CoA Anteisoheptadecanoyl-CoA => CoA + 1,2-dianteisoheptadecanoyl-sn-glycerol 3-phosphate (14-methyl-hexadecanoyl, anteiso-C17)  (cytoplasm)
   Genes: WP_000841248.1 or AYS12_RS07175

81. anteisoheptadecanoyl-phosphatidate cytidylyltransferase, EC 2.7.7.41
   CTP + H+ + 1,2-dianteisoheptadecanoyl-sn-glycerol 3-phosphate (14-methyl-hexadecanoyl, anteiso-C17) => CDP-1,2-dianteisoheptadecanoylglycerol (14-methyl-hexadecanoyl, anteiso-C17) + Diphosphate  (cytoplasm)
   Genes: AYS12_RS01495 or WP_000656865.1

82. anteisoheptadecanoyl-CDPdiacylglycerolsn-glycerol-3-phosphate 3-phosphatidyltransferase, EC 2.7.8.5
   CDP-1,2-dianteisoheptadecanoylglycerol (14-methyl-hexadecanoyl, anteiso-C17) + Glycerol 3-phosphate => CMP + H+ + Phosphatidylglycerophosphate (14-methyl-hexadecanoyl, anteiso-C17)  (cytoplasm)
   Genes: AYS12_RS02560 or WP_001889660.1

83. anteisoheptadecanoyl-Phosphatidylglycerophosphate phosphohydrolase, EC 3.1.3.27
   H2O + Phosphatidylglycerophosphate (14-methyl-hexadecanoyl, anteiso-C17) => Phosphatidylglycerol (14-methyl-hexadecanoyl, anteiso-C17) + phosphate  (cytoplasm)
   Genes: WP_000357341.1 or AYS12_RS03950

84. anteisoheptadecanoyl-CDPdiacylglycerol-serine O-phosphatidyltransferase, EC 2.7.8.8
   CDP-1,2-dianteisoheptadecanoylglycerol (14-methyl-hexadecanoyl, anteiso-C17) + L-serine => CMP + H+ + Phosphatidylserine (14-methyl-hexadecanoyl, anteiso-C17)  (cytoplasm)
   Genes: WP_001122213.1 or AYS12_RS02285

85. anteisoheptadecanoyl-phosphatidylserine decarboxylase, EC 4.1.1.65
   H+ + Phosphatidylserine (14-methyl-hexadecanoyl, anteiso-C17) => CO2 + Phosphatidylethanolamine (14-methyl-hexadecanoyl, anteiso-C17)  (cytoplasm)
   Genes: WP_000226228.1

86. anteisoheptadecanoyl-glycerol-3-phosphate O-acyltransferase, EC 2.3.1.15
   fa12coa,Anteiso-C17:0 CoA Anteisoheptadecanoyl-CoA + Glycerol 3-phosphate => 1-anteisoheptadecanoyl-sn-glycerol 3-phosphate (14-methyl-hexadecanoyl, anteiso-C17) + CoA  (cytoplasm)
   Genes: WP_000446716.1 or (AYS12_RS01420 and AYS12_RS07750)

87. N-Acyl-L-amino-acid amidohydrolase
   N-Acyl-L-amino acid + H2O <=> R total + H+ + L-2-Amino acid  (cytoplasm)
   Genes: WP_000992413.1

88. 6-carboxyhexanoate-CoA ligase, EC 6.2.1.14
   ATP + CoA + Pimelate => AMP + Pimeloyl-CoA + Diphosphate  (cytoplasm)

89. Choline dehydrogenase (NADP)
   Choline + NADP+ <=> betaine aldehyde + H+ + NADPH  (cytoplasm)
   Genes: AYS12_RS05880 or AYS12_RS07905

90. diacylglycerol kinase (n-C12:0), EC 2.7.1.107
   1,2-Diacyl-sn-glycerol (didodecanoyl, n-C12:0) + ATP => ADP + H+ + 1,2-didodecanoyl-sn-glycerol 3-phosphate  (cytoplasm)
   Genes: AYS12_RS03770 or WP_001279254.1

91. CDP-diacylglycerol synthetase (n-C12:0), EC 2.7.7.41
   CTP + H+ + 1,2-didodecanoyl-sn-glycerol 3-phosphate => CDP-1,2-didodecanoylglycerol + Diphosphate  (cytoplasm)
   Genes: WP_000656865.1 or AYS12_RS01495

92. CDP-Diacylglycerol pyrophostatase (n-C12:0), EC 3.6.1.26
   CDP-1,2-didodecanoylglycerol + H2O => CMP + 2 H+ + 1,2-didodecanoyl-sn-glycerol 3-phosphate  (cytoplasm)
   Genes: AYS12_RS04680

93. Phosphatidylglycerol synthase (n-C12:0), EC 2.7.8.5
   CDP-1,2-didodecanoylglycerol + Glycerol 3-phosphate => CMP + H+ + Phosphatidylglycerophosphate (didodecanoyl, n-C12:0)  (cytoplasm)
   Genes: AYS12_RS02560 or WP_001889660.1

94. phosphatidylglycerol phosphate phosphatase (n-C14:0), EC 3.1.3.27
   H2O + Phosphatidylglycerophosphate (didodecanoyl, n-C12:0) => Phosphatidylglycerol (didodecanoyl, n-C12:0) + phosphate  (cytoplasm)
   Genes: WP_000357341.1 or AYS12_RS03950

95. Phosphatidylserine syntase (n-C12:0), EC 2.7.8.8
   CDP-1,2-didodecanoylglycerol + L-serine => CMP + H+ + phosphatidylserine (didodecanoyl, n-C12:0)  (cytoplasm)
   Genes: AYS12_RS02285 or WP_001122213.1

96. Phosphatidylserine decarboxylase (n-C12:0), EC 4.1.1.65
   H+ + phosphatidylserine (didodecanoyl, n-C12:0) => CO2 + phosphatidylethanolamine (didodecanoyl, n-C12:0)  (cytoplasm)
   Genes: WP_000226228.1

97. diacylglycerol kinase (n-C14:0), EC 2.7.1.107
   1,2-Diacyl-sn-glycerol (ditetradecanoyl, n-C14:0) + ATP => ADP + H+ + 1,2-ditetradecanoyl-sn-glycerol 3-phosphate  (cytoplasm)
   Genes: WP_001279254.1 or AYS12_RS03770

98. diacylglycerol kinase (n-C14:1), EC 2.7.1.107
   1,2-Diacyl-sn-glycerol (ditetradec-7-enoyl, n-C14:1) + ATP => ADP + H+ + 1,2-ditetradec-7-enoyl-sn-glycerol 3-phosphate  (cytoplasm)
   Genes: AYS12_RS03770 or WP_001279254.1

99. CDP-diacylglycerol synthetase (n-C14:1), EC 2.7.7.41
   CTP + H+ + 1,2-ditetradec-7-enoyl-sn-glycerol 3-phosphate => CDP-1,2-ditetradec-7-enoylglycerol + Diphosphate  (cytoplasm)
   Genes: AYS12_RS01495 or WP_000656865.1

100. CDP-Diacylglycerol pyrophostatase (n-C14:1), EC 3.6.1.26
   CDP-1,2-ditetradec-7-enoylglycerol + H2O => CMP + 2 H+ + 1,2-ditetradec-7-enoyl-sn-glycerol 3-phosphate  (cytoplasm)
   Genes: AYS12_RS04680

101. Phosphatidylglycerol synthase (n-C14:1), EC 2.7.8.5
   CDP-1,2-ditetradec-7-enoylglycerol + Glycerol 3-phosphate => CMP + H+ + Phosphatidylglycerophosphate (ditetradec-7-enoyl, n-C14:1)  (cytoplasm)
   Genes: AYS12_RS02560 or WP_001889660.1

102. phosphatidylglycerol phosphate phosphatase (n-C14:1), EC 3.1.3.27
   H2O + Phosphatidylglycerophosphate (ditetradec-7-enoyl, n-C14:1) => Phosphatidylglycerol (ditetradec-7-enoyl, n-C14:1) + phosphate  (cytoplasm)
   Genes: WP_000357341.1 or AYS12_RS03950

103. Phosphatidylserine syntase (n-C14:1), EC 2.7.8.8
   CDP-1,2-ditetradec-7-enoylglycerol + L-serine => CMP + H+ + phosphatidylserine (ditetradec-7-enoyl, n-C14:1)  (cytoplasm)
   Genes: AYS12_RS02285 or WP_001122213.1

104. Phosphatidylserine decarboxylase (n-C14:1), EC 4.1.1.65
   H+ + phosphatidylserine (ditetradec-7-enoyl, n-C14:1) => CO2 + phosphatidylethanolamine (ditetradec-7-enoyl, n-C14:1)  (cytoplasm)
   Genes: WP_000226228.1

105. diacylglycerol kinase (n-C16:0), EC 2.7.1.107
   1,2-Diacyl-sn-glycerol (dihexadecanoyl, n-C16:0) + ATP => ADP + H+ + 1,2-dihexadecanoyl-sn-glycerol 3-phosphate  (cytoplasm)
   Genes: AYS12_RS03770 or WP_001279254.1

106. diacylglycerol kinase (n-C16:1), EC 2.7.1.107
   1,2-Diacyl-sn-glycerol (dihexadec-9-enoyl, n-C16:1) + ATP => ADP + H+ + 1,2-dihexadec-9-enoyl-sn-glycerol 3-phosphate  (cytoplasm)
   Genes: AYS12_RS03770 or WP_001279254.1

107. CDP-diacylglycerol synthetase (n-C16:1), EC 2.7.7.41
   CTP + H+ + 1,2-dihexadec-9-enoyl-sn-glycerol 3-phosphate => CDP-1,2-dihexadec-9-enoylglycerol + Diphosphate  (cytoplasm)
   Genes: WP_000656865.1 or AYS12_RS01495

108. CDP-Diacylglycerol pyrophostatase (n-C16:1), EC 3.6.1.26
   CDP-1,2-dihexadec-9-enoylglycerol + H2O => CMP + 2 H+ + 1,2-dihexadec-9-enoyl-sn-glycerol 3-phosphate  (cytoplasm)
   Genes: AYS12_RS04680

109. Phosphatidylglycerol synthase (n-C16:1), EC 2.7.8.5
   CDP-1,2-dihexadec-9-enoylglycerol + Glycerol 3-phosphate => CMP + H+ + Phosphatidylglycerophosphate (dihexadec-9-enoyl, n-C16:1)  (cytoplasm)
   Genes: AYS12_RS02560 or WP_001889660.1

110. phosphatidylglycerol phosphate phosphatase (n-C16:1), EC 3.1.3.27
   H2O + Phosphatidylglycerophosphate (dihexadec-9-enoyl, n-C16:1) => Phosphatidylglycerol (dihexadec-9-enoyl, n-C16:1) + phosphate  (cytoplasm)
   Genes: WP_000357341.1 or AYS12_RS03950

111. Phosphatidylserine syntase (n-C16:1), EC 2.7.8.8
   CDP-1,2-dihexadec-9-enoylglycerol + L-serine => CMP + H+ + phosphatidylserine (dihexadec-9-enoyl, n-C16:1)  (cytoplasm)
   Genes: WP_001122213.1 or AYS12_RS02285

112. Phosphatidylserine decarboxylase (n-C16:1), EC 4.1.1.65
   H+ + phosphatidylserine (dihexadec-9-enoyl, n-C16:1) => CO2 + phosphatidylethanolamine (dihexadec-9enoyl, n-C16:1)  (cytoplasm)
   Genes: WP_000226228.1

113. diacylglycerol kinase (n-C18:0), EC 2.7.1.107
   1,2-Diacyl-sn-glycerol (dioctadecanoyl, n-C18:0) + ATP => ADP + H+ + 1,2-dioctadecanoyl-sn-glycerol 3-phosphate  (cytoplasm)
   Genes: AYS12_RS03770 or WP_001279254.1

114. diacylglycerol kinase (n-C18:1), EC 2.7.1.107
   1,2-Diacyl-sn-glycerol (dioctadec-11-enoyl, n-C18:1) + ATP => ADP + H+ + 1,2-dioctadec-11-enoyl-sn-glycerol 3-phosphate  (cytoplasm)
   Genes: WP_001279254.1 or AYS12_RS03770

115. CDP-diacylglycerol synthetase (n-C18:1), EC 2.7.7.41
   CTP + H+ + 1,2-dioctadec-11-enoyl-sn-glycerol 3-phosphate => CDP-1,2-dioctadec-11-enoylglycerol + Diphosphate  (cytoplasm)
   Genes: AYS12_RS01495 or WP_000656865.1

116. CDP-Diacylglycerol pyrophostatase (n-C18:1), EC 3.6.1.26
   CDP-1,2-dioctadec-11-enoylglycerol + H2O => CMP + 2 H+ + 1,2-dioctadec-11-enoyl-sn-glycerol 3-phosphate  (cytoplasm)
   Genes: AYS12_RS04680

117. Phosphatidylglycerol synthase (n-C18:1), EC 2.7.8.5
   CDP-1,2-dioctadec-11-enoylglycerol + Glycerol 3-phosphate => CMP + H+ + Phosphatidylglycerophosphate (dioctadec-11-enoyl, n-C18:1)  (cytoplasm)
   Genes: AYS12_RS02560 or WP_001889660.1

118. phosphatidylglycerol phosphate phosphatase (n-C18:1), EC 3.1.3.27
   H2O + Phosphatidylglycerophosphate (dioctadec-11-enoyl, n-C18:1) => Phosphatidylglycerol (dioctadec-11-enoyl, n-C18:1) + phosphate  (cytoplasm)
   Genes: AYS12_RS03950 or WP_000357341.1

119. Phosphatidylserine syntase (n-C18:1), EC 2.7.8.8
   CDP-1,2-dioctadec-11-enoylglycerol + L-serine => CMP + H+ + phosphatidylserine (dioctadec-11-enoyl, n-C18:1)  (cytoplasm)
   Genes: AYS12_RS02285 or WP_001122213.1

120. Phosphatidylserine decarboxylase (n-C18:1), EC 4.1.1.65
   H+ + phosphatidylserine (dioctadec-11-enoyl, n-C18:1) => CO2 + phosphatidylethanolamine (dioctadec-11-enoyl, n-C18:1)  (cytoplasm)
   Genes: WP_000226228.1

121. Ethanolamine-Phosphate Cytidylyltransferase, EC 2.7.7.14
   (2-Aminoethyl)phosphonate + CTP + H+ => CMP-2-aminoethylphosphonate + Diphosphate  (cytoplasm)
   Genes: AYS12_RS07105

122. glycerol-3-phosphate acyltransferase (C12:0), EC 2.3.1.15
   Dodecanoyl-ACP (n-C12:0ACP) + Glycerol 3-phosphate => 1-acyl-sn-glycerol 3-phosphate(2-) + acyl carrier protein  (cytoplasm)
   Genes: WP_000446716.1 or (AYS12_RS01420 and AYS12_RS07750)

123. 1-tetradecanoyl-sn-glycerol 3-phosphate O-acyltransferase (n-C12:0), EC 2.3.1.51
   1-acyl-sn-glycerol 3-phosphate(2-) + Dodecanoyl-ACP (n-C12:0ACP) => acyl carrier protein + 1,2-didodecanoyl-sn-glycerol 3-phosphate  (cytoplasm)
   Genes: WP_000841248.1 or AYS12_RS07175

124. glycerol-3-phosphate acyltransferase (C14:0), EC 2.3.1.15
   Glycerol 3-phosphate + Myristoyl-ACP (n-C14:0ACP) => 1-tetradecanoyl-sn-glycerol 3-phosphate + acyl carrier protein  (cytoplasm)
   Genes: WP_000446716.1 or (AYS12_RS07750 and AYS12_RS01420)

125. 1-tetradecanoyl-sn-glycerol 3-phosphate O-acyltransferase (n-C14:0), EC 2.3.1.51
   1-tetradecanoyl-sn-glycerol 3-phosphate + Myristoyl-ACP (n-C14:0ACP) => acyl carrier protein + 1,2-ditetradecanoyl-sn-glycerol 3-phosphate  (cytoplasm)
   Genes: AYS12_RS07175 or WP_000841248.1

126. glycerol-3-phosphate acyltransferase (C14:1), EC 2.3.1.15
   Glycerol 3-phosphate + cis-tetradec-7-enoyl-[acyl-carrier protein] (n-C14:1) => 1-tetradec-7-enoyl-sn-glycerol 3-phosphate + acyl carrier protein  (cytoplasm)
   Genes: WP_000446716.1 or (AYS12_RS01420 and AYS12_RS07750)

127. 1-tetradec-7-enoyl-sn-glycerol 3-phosphate O-acyltransferase (n-C14:1), EC 2.3.1.51
   1-tetradec-7-enoyl-sn-glycerol 3-phosphate + cis-tetradec-7-enoyl-[acyl-carrier protein] (n-C14:1) => acyl carrier protein + 1,2-ditetradec-7-enoyl-sn-glycerol 3-phosphate  (cytoplasm)
   Genes: AYS12_RS07175 or WP_000841248.1

128. glycerol-3-phosphate acyltransferase (C16:0), EC 2.3.1.15
   Glycerol 3-phosphate + Palmitoyl-ACP (n-C16:0ACP) => 1-hexadecanoyl-sn-glycerol 3-phosphate + acyl carrier protein  (cytoplasm)
   Genes: WP_000446716.1 or (AYS12_RS07750 and AYS12_RS01420)

129. 1-hexadecanoyl-sn-glycerol 3-phosphate O-acyltransferase (n-C16:0), EC 2.3.1.51
   1-hexadecanoyl-sn-glycerol 3-phosphate + Palmitoyl-ACP (n-C16:0ACP) => acyl carrier protein + 1,2-dihexadecanoyl-sn-glycerol 3-phosphate  (cytoplasm)
   Genes: AYS12_RS07175 or WP_000841248.1

130. glycerol-3-phosphate acyltransferase (C16:1), EC 2.3.1.15
   Glycerol 3-phosphate + cis-hexadec-9-enoyl-[acyl-carrier protein] (n-C16:1) => 1-hexadec-9-enoyl-sn-glycerol 3-phosphate + acyl carrier protein  (cytoplasm)
   Genes: WP_000446716.1 or (AYS12_RS07750 and AYS12_RS01420)

131. 1-hexadec-7-enoyl-sn-glycerol 3-phosphate O-acyltransferase (n-C16:1), EC 2.3.1.51
   1-hexadec-9-enoyl-sn-glycerol 3-phosphate + cis-hexadec-9-enoyl-[acyl-carrier protein] (n-C16:1) => acyl carrier protein + 1,2-dihexadec-9-enoyl-sn-glycerol 3-phosphate  (cytoplasm)
   Genes: AYS12_RS07175 or WP_000841248.1

132. glycerol-3-phosphate acyltransferase (C18:0), EC 2.3.1.15
   Glycerol 3-phosphate + Octadecanoyl-ACP (n-C18:0ACP) => 1-octadecanoyl-sn-glycerol 3-phosphate + acyl carrier protein  (cytoplasm)
   Genes: WP_000446716.1 or (AYS12_RS01420 and AYS12_RS07750)

133. 1-octadecanoyl-sn-glycerol 3-phosphate O-acyltransferase (n-C18:0), EC 2.3.1.51
   1-octadecanoyl-sn-glycerol 3-phosphate + Octadecanoyl-ACP (n-C18:0ACP) => acyl carrier protein + 1,2-dioctadecanoyl-sn-glycerol 3-phosphate  (cytoplasm)
   Genes: AYS12_RS07175 or WP_000841248.1

134. glycerol-3-phosphate acyltransferase (C18:1), EC 2.3.1.15
   Glycerol 3-phosphate + cis-octadec-11-enoyl-[acyl-carrier protein] (n-C18:1) => 1-octadec-11-enoyl-sn-glycerol 3-phosphate + acyl carrier protein  (cytoplasm)
   Genes: WP_000446716.1 or (AYS12_RS01420 and AYS12_RS07750)

135. 1-octadec-7-enoyl-sn-glycerol 3-phosphate O-acyltransferase (n-C18:1), EC 2.3.1.51
   1-octadec-11-enoyl-sn-glycerol 3-phosphate + cis-octadec-11-enoyl-[acyl-carrier protein] (n-C18:1) => acyl carrier protein + 1,2-dioctadec-11-enoyl-sn-glycerol 3-phosphate  (cytoplasm)
   Genes: AYS12_RS07175 or WP_000841248.1

136. Glycerol-3-Phosphate Dehydrogenase (NAD), EC 1.1.1.94
   Glycerol 3-phosphate + NAD+ <=> Dihydroxyacetone phosphate + H+ + NADH  (cytoplasm)
   Genes: AYS12_RS05145 or AYS12_RS05145

137. glycerol-3-phosphate dehydrogenase (NADP), EC 1.1.1.94
   Glycerol 3-phosphate + NADP+ => Dihydroxyacetone phosphate + H+ + NADPH  (cytoplasm)
   Genes: AYS12_RS05145 or AYS12_RS05145

138. glycerol-3-phosphate dehydrogenase (ubiquinone-8), EC 1.1.99.5
   Glycerol 3-phosphate + Ubiquinone-8 => Dihydroxyacetone phosphate + Ubiquinol-8  (cytoplasm)
   Genes: WP_000401719.1

139. glycerol 3 phosphate dehydrogenase FAD irreversible
   FAD + Glycerol 3-phosphate => Dihydroxyacetone phosphate + FADH2  (cytoplasm)
   Genes: WP_000401719.1

140. Phosphatidylcholine:Sterol O-Acyltransferase, EC 2.3.1.43
   cholesterol + Phosphatidylcholine => lysophosphatidylcholine + cholesterol ester  (cytoplasm)
   Genes: AYS12_RS03295 or WP_000491916.1

141. Lysolecithin 2,3-acylmutase
   2-Acyl-Sn-Glycero-3-Phosphocholine <=> lysophosphatidylcholine  (cytoplasm)
   Genes: WP_000688452.1 or AYS12_RS00800 or AYS12_RS06805

142. anteisoheptadecanoyl-Diacylglycerol kinase, EC 2.7.1.107
   1,2-Dianteisoheptadecanoyl-sn-glycerol + ATP => ADP + H+ + 1,2-dianteisoheptadecanoyl-sn-glycerol 3-phosphate (14-methyl-hexadecanoyl, anteiso-C17)  (cytoplasm)
   Genes: AYS12_RS03770 or WP_001279254.1

143. anteisopentadecanoyl-Diacylglycerol kinase, EC 2.7.1.107
   1,2-Dianteisopentadecanoyl-sn-glycerol + ATP => ADP + H+ + 1,2-dianteisopentadecanoyl-sn-glycerol 3-phosphate (12-methyl-tetradecanoyl, anteiso-C15)  (cytoplasm)
   Genes: WP_001279254.1 or AYS12_RS03770

144. isoheptadecanoyl-Diacylglycerol kinase, EC 2.7.1.107
   1,2-Diisoheptadecanoyl-sn-glycerol + ATP => ADP + H+ + 1,2-diisoheptadecanoyl-sn-glycerol 3-phosphate (15-methyl-hexadecanoyl, iso-C17)  (cytoplasm)
   Genes: AYS12_RS03770 or WP_001279254.1

145. isohexadecanoyl-Diacylglycerol kinase, EC 2.7.1.107
   1,2-Diisohexadecanoyl-sn-glycerol + ATP => ADP + H+ + 1,2-diisohexadecanoyl-sn-glycerol 3-phosphate (14-methyl-pentadecanoyl, iso-C16)  (cytoplasm)
   Genes: WP_001279254.1 or AYS12_RS03770

146. isopentadecanoyl-Diacylglycerol kinase, EC 2.7.1.107
   1,2-Diisopentadecanoyl-sn-glycerol + ATP => ADP + H+ + 1,2-diisopentadecanoyl-sn-glycerol 3-phosphate (13-methyl-tetradecanoyl, iso-C15)  (cytoplasm)
   Genes: WP_001279254.1 or AYS12_RS03770

147. isotetradecanoyl-Diacylglycerol kinase, EC 2.7.1.107
   1,2-Diisotetradecanoyl-sn-glycerol + ATP => ADP + H+ + 1,2-diisotetradecanoyl-sn-glycerol 3-phosphate (12-methyl-tridecanoyl, iso-C14)  (cytoplasm)
   Genes: WP_001279254.1 or AYS12_RS03770

148. CTP:N-methylethanolamine-phosphate cytidylyltransferase
   N-methylethanolaminium phosphate(1-) + CTP + H+ <=> CDP-N-methylethanolamine + Diphosphate  (cytoplasm)
   Genes: AYS12_RS02545

149. Phosphoethanolamine Cytidyltransferase, EC 2.7.7.14
   CTP + O-phosphonatoethanaminium(1-) + H+ => CDP-ethanolamine(1-) + Diphosphate  (cytoplasm)
   Genes: AYS12_RS07105

150. Alkyl Acylglycerol Phosphoethanolamine Transferase
   1-alkyl 2-acylglycerol + CDP-ethanolamine(1-) + H+ => 1-alkyl 2-acylglycerol 3-phosphoethanolamine + CMP + H2O  (cytoplasm)
   Genes: WP_000967113.1 or AYS12_RS02765

Subsystem: Glycerophospholipid metabolism